1354.41 (emmamglass/Bacterial_Pathogens_GENRE_Database): Pentose phosphate pathway
Organism: Enterococcus hirae
20 reactions and 28 genes.
The model file names no subsystems; reactions are grouped by the subsystem or pathway that their identifiers have in BiGG, VMH, KEGG or MetaCyc, so a group may be only a fragment of its pathway.
Identifiers like ehr:EHR_08815 are KEGG genes, often of other species, which seem to stand in for this genome's matching genes.

- Ribose 1-phosphate <-> alpha-D-Ribose 5-phosphate in the cytosol. Phosphoglucomutase (EC 5.4.2.2, 5.4.2.7), encoded by ehr:EHR_08815 or ehr:EHR_04670 or salx:SALLE_v1c03860.
- D-Xylulose5-phosphate + alpha-D-Ribose 5-phosphate <-> Sedoheptulose7-phosphate + Glyceraldehyde3-phosphate in the cytosol. Transketolase (EC 2.2.1.1), encoded by apv:Apar_0129 or ehr:EHR_12335 or ecas:ECBG_01696 or emu:EMQU_2570.
- 2-Keto-3-deoxy-6-phosphogluconate <-> Glyceraldehyde3-phosphate + Pyruvate in the cytosol. 2-Dehydro-3-Deoxy-D-Gluconate-6-Phosphate D-Glyceraldehyde-3-Phosphate-Lyase (EC 4.1.2.-, 4.1.2.14), encoded by str:Sterm_0677.
- D-Xylulose5-phosphate + D-Erythrose4-phosphate <-> Glyceraldehyde3-phosphate + 6-O-phosphonato-beta-D-fructofuranose in the cytosol. D-Fructose 6-phosphate:D-glyceraldehyde-3-phosphate glycolaldehyde transferase (EC 2.2.1.1), encoded by apv:Apar_0129 or ehr:EHR_12335 or ecas:ECBG_01696 or emu:EMQU_2570.
- deoxyribose-5-phosphate <-> Acetaldehyde + Glyceraldehyde3-phosphate in the cytosol. 2-Deoxy-D-Ribose-5-Phosphate Acetaldehyde-Lyase (D-Glyceraldehyde-3-Phosphate-Forming) (EC 4.1.2.4), encoded by ehr:EHR_04700.
- D-arabino-6-Phospho-hex-3-ulose <-> 6-O-phosphonato-beta-D-fructofuranose in the cytosol. D-Arabino-Hex-3-Ulose-6-Phosphate Isomerase (EC 5.3.1.27), encoded by mcub:MCBB_0119.
- NADP + beta-D-Glucose 6-phosphate <-> 6-phospho-D-glucono-1-5-lactone + NADPH + H+ in the cytosol. 6-phosphoglucose dehydrogenase (EC 1.1.1.49), encoded by ehr:EHR_00325.
- H2O + 6-phospho-D-glucono-1-5-lactone <-> H+ + 6-Phospho-D-gluconate in the cytosol. 6-Phosphogluconolactonase (EC 3.1.1.31), encoded by ehr:EHR_02175.
- GLCN + ATP <-> 6-Phospho-D-gluconate + ADP + H+ in the cytosol. Gluconokinase (EC 2.7.1.12), encoded by ehr:EHR_05225.
- NADP + 6-Phospho-D-gluconate <-> NADPH + CO2 + D-Ribulose5-phosphate in the cytosol. Phosphogluconate Dehydrogenase (Decarboxylating) (EC 1.1.1.351, 1.1.1.44), encoded by snu:SPNA45_01674 or ehr:EHR_13990.
- D-Ribulose5-phosphate <-> D-Xylulose5-phosphate in the cytosol. Erythrose-4-Phosphate Epimerase (EC 5.1.3.1), encoded by cml:BN424_1535 or ehr:EHR_05710.
- ribose-5-phosphate <-> D-Ribulose5-phosphate in the cytosol. 5-phosphoribose isomerase (EC 5.3.1.6), encoded by ehr:EHR_04645.
- D-Ribose + ATP <-> ADP + H+ + ribose-5-phosphate in the cytosol. Ribokinase (EC 2.7.1.15), encoded by ehr:EHR_02125 or phau:PH4a_17015 or mbj:KQ51_01759 or sera:Ser39006_001455 or pvl:AOB99_08105.
- ATP + ribose-5-phosphate <-> AMP + H+ + PRPP in the cytosol. 5-phosphoribose pyrophosphorylase (EC 2.7.6.1), encoded by ehr:EHR_05625 or ehr:EHR_07080.
- deoxyribose-1-phosphate <-> deoxyribose-5-phosphate in the cytosol. 2-Deoxy-D-ribose 1-phosphate 1,5-phosphomutase (EC 5.4.2.7), encoded by ehr:EHR_04670.
- deoxyribose-5-phosphate + ADP + H+ <-> Thyminose + ATP in the cytosol. Deoxyribokinase (EC 2.7.1.15), encoded by ehr:EHR_02125 or phau:PH4a_17015 or mbj:KQ51_01759 or sera:Ser39006_001455 or pvl:AOB99_08105.
- Glycerate + ATP <-> ADP + H+ + 2-Phospho-D-glycerate in the cytosol. ATP:(R)-glycerate 2-phosphotransferase (EC 2.7.1.-, 2.7.1.165, 2.7.1.31), encoded by eft:M395_03135.
- NADP + beta-D-Glucose <-> Gluconolactone + NADPH + H+ in the cytosol. beta-D-Glucose:NADP+ 1-oxoreductase (EC 1.1.1.119, 1.1.1.47), encoded by ehr:EHR_10355.
- NAD + beta-D-Glucose <-> NADH + H+ + Gluconolactone in the cytosol. beta-D-Glucose:NAD+ 1-oxoreductase (EC 1.1.1.118, 1.1.1.47), encoded by ehr:EHR_10355.
- 2-keto-3-deoxygluconate + ATP <-> 2-Dehydro-3-deoxy-D-galactonate 6-phosphate + ADP + H+ in the cytosol. ATP:2-dehydro-3-deoxy-D-gluconate 6-phosphotransferase (EC 2.7.1.45), encoded by ehr:EHR_01535.